AGORA2 Streptococcus pneumoniae GA19690: Tyrosine metabolism
Organism: Streptococcus pneumoniae GA19690
3 reactions and 4 genes.

1. prephenate dehydrogenase, EC 1.3.1.12
   NAD+ + Prephenate → 3-(4-hydroxyphenyl)pyruvate + CO2 + NADH  (cytosol)
   Genes: 760800.3.1387_15.peg
   MetaNetX MNXR4402

2. Tyrosine Transaminase, EC 2.6.1.1, 2.6.1.5, 2.6.1.57, 2.6.1.9
   2-Oxoglutarate + L-tyrosine ⇌ 3-(4-hydroxyphenyl)pyruvate + L-glutamate  (cytosol)
   Genes: 760800.3.1554_21.peg or 760800.3.21_18.peg
   KEGG R00734; MetaNetX MNXR105000

3. PrephenateNADP+ oxidoreductase(decarboxylating), EC 1.3.1.13
   NADP+ + Prephenate → 3-(4-hydroxyphenyl)pyruvate + CO2 + NADPH  (cytosol)
   Genes: SPAR59_RS09755
   MetaNetX MNXR4403